One subsystem of AGORA2 Campylobacter jejuni subsp jejuni LMG 23269, a genome-scale metabolic model of Campylobacter jejuni subsp jejuni LMG 23269, version 2.01: 18 reactions and 3 genes.

reaction | equation | compartment | EC | gene rule | PMID
Hydrolysis of L-alanyl-L-aspartate | L-alanyl-L-aspartate + H2O ⇌ L-alanine + L-aspartate | cytosol | 3.4.11.23 | CJE114_RS07500 or CJE114_RS04940 or CJE114_RS03410 | -
Hydrolysis of L-alanyl-L-glutamine | L-alanyl-L-glutamine + H2O ⇌ L-alanine + L-glutamine | cytosol | 3.4.11.23 | CJE114_RS07500 or CJE114_RS04940 or CJE114_RS03410 | -
Hydrolysis of L-alanyl-L-glutamate | L-alanyl-L-glutamate + H2O ⇌ L-alanine + L-glutamate | cytosol | 3.4.11.23 | CJE114_RS07500 or CJE114_RS04940 or CJE114_RS03410 | -
Hydrolysis of L-alanylglycine | L-alanylglycine + H2O ⇌ L-alanine + Glycine | cytosol | 3.4.11.23 | CJE114_RS07500 or CJE114_RS04940 or CJE114_RS03410 | -
Hydrolysis of L-alanyl-L-histidine | L-alanyl-L-histidine + H2O ⇌ L-alanine + L-histidine | cytosol | 3.4.11.23 | CJE114_RS07500 or CJE114_RS04940 or CJE114_RS03410 | -
Hydrolysis of L-alanyl-L-leucine | L-alanyl-L-leucine + H2O ⇌ L-alanine + L-leucine | cytosol | 3.4.11.23 | CJE114_RS07500 or CJE114_RS04940 or CJE114_RS03410 | -
Hydrolysis of L-alanyl-L-threonine | L-alanyl-L-threonine + H2O ⇌ L-alanine + L-threonine | cytosol | 3.4.11.23 | CJE114_RS07500 or CJE114_RS04940 or CJE114_RS03410 | -
Hydrolysis of L-methionyl-L-alanine | H2O + L-methionyl-L-alanine ⇌ L-alanine + L-methionine | cytosol | 3.4.11.23 | CJE114_RS07500 or CJE114_RS04940 or CJE114_RS03410 | -
Hydrolysis of Glycyl-L-methionine | Glycyl-L-methionine + H2O ⇌ Glycine + L-methionine | cytosol | 3.4.11.23 | CJE114_RS07500 or CJE114_RS04940 or CJE114_RS03410 | -
Hydrolysis of Glycyl-L-asparagine | Glycyl-L-asparagine + H2O ⇌ L-asparagine + Glycine | cytosol | 3.4.11.23 | CJE114_RS07500 or CJE114_RS04940 or CJE114_RS03410 | -
Hydrolysis of Glycyl-L-aspartate | Glycyl-L-aspartate + H2O ⇌ L-aspartate + Glycine | cytosol | 3.4.11.23 | CJE114_RS07500 or CJE114_RS04940 or CJE114_RS03410 | -
Hydrolysis of Glycyl-L-glutamine | Glycyl-L-glutamine + H2O ⇌ L-glutamine + Glycine | cytosol | 3.4.11.23 | CJE114_RS07500 or CJE114_RS04940 or CJE114_RS03410 | -
Hydrolysis of Glycyl-L-glutamate | Glycyl-L-glutamate + H2O ⇌ L-glutamate + Glycine | cytosol | 3.4.11.23 | CJE114_RS07500 or CJE114_RS04940 or CJE114_RS03410 | -
Hydrolysis of Glycylleucine | Glycylleucine + H2O ⇌ Glycine + L-leucine | cytosol | 3.4.11.2 | CJE114_RS07500 or CJE114_RS04940 or CJE114_RS03410 | -
Hydrolysis of Glycylphenylalanine | Glycylphenylalanine + H2O ⇌ Glycine + L-phenylalanine | cytosol | 3.4.11.2 | CJE114_RS07500 or CJE114_RS04940 or CJE114_RS03410 | -
Hydrolysis of Prolylglycine | Glycylproline + H2O ⇌ Glycine + L-proline | cytosol | 3.4.13.18 | CJE114_RS07500 or CJE114_RS04940 or CJE114_RS03410 | -
Hydrolysis of Glycyl-L-tyrosine | Glycyl-L-tyrosine + H2O ⇌ Glycine + L-tyrosine | cytosol | 3.4.11.23 | CJE114_RS07500 or CJE114_RS04940 or CJE114_RS03410 | -
Gly-Cys aminopeptidase | Gly-Cys + H2O → L-cysteine + Glycine | cytosol | - | CJE114_RS07500 or CJE114_RS04940 or CJE114_RS03410 | -

Subsystem: Peptide metabolism